EMBL GEMs Kocuria rhizophila DC2201 DC2201 NBRC 103217: Glycolysis / Gluconeogenesis
Organism: Kocuria rhizophila DC2201 DC2201 NBRC 103217
20 reactions and 29 genes.
The model file names no subsystems; reactions are grouped by the subsystem or pathway that their identifiers have in BiGG, VMH, KEGG or MetaCyc, so a group may be only a fragment of its pathway.

1. Alcohol dehydrogenase (ethanol, NADP), EC 1.1.1.1, 1.1.1.184, 1.1.1.2
   Ethanol + NADP+ <=> Acetaldehyde + H+ + NADPH  (cytosol)
   Genes: WP_012398520.1 or WP_012399054.1

2. Enolase, EC 4.2.1.11
   D-Glycerate 2-phosphate <=> H2O + Phosphoenolpyruvate  (cytosol)
   Genes: WP_012398850.1

3. Pyruvate kinase, EC 2.7.1.40
   ADP + H+ + Phosphoenolpyruvate => ATP + Pyruvate  (cytosol)
   Genes: WP_012398253.1 or WP_041297342.1

4. L-lactate dehydrogenase, EC 1.1.1.27
   L-Lactate + NAD+ <=> H+ + NADH + Pyruvate  (cytosol)
   Genes: WP_012397574.1

5. Glycine-cleavage complex, EC 1.8.1.4
   NAD+ + Dihydrolipolprotein => H+ + NADH + Lipoylprotein  (cytosol)
   Genes: WP_012398509.1 or (WP_012398768.1 and WP_012399260.1)

6. Hexokinase (D-glucose:ATP), EC 2.7.1.2
   ATP + D-Glucose => ADP + D-Glucose 6-phosphate + H+  (cytosol)
   Genes: WP_012397095.1

7. Glucose-6-phosphate isomerase, EC 5.3.1.9
   D-Glucose 6-phosphate <=> D-Fructose 6-phosphate  (cytosol)
   Genes: WP_012398285.1

8. Phosphofructokinase, EC 2.7.1.11
   ATP + D-Fructose 6-phosphate => ADP + D-Fructose 1,6-bisphosphate + H+  (cytosol)
   Genes: WP_012397650.1 or (WP_012397650.1 and OG312_RS05260 [WP_012399287_1])

9. Fructose-bisphosphate aldolase, EC 4.1.2.13
   D-Fructose 1,6-bisphosphate <=> Dihydroxyacetone phosphate + Glyceraldehyde 3-phosphate  (cytosol)
   Genes: WP_012397268.1

10. Triose-phosphate isomerase, EC 5.3.1.1
   Dihydroxyacetone phosphate <=> Glyceraldehyde 3-phosphate  (cytosol)
   Genes: WP_012398280.1

11. Glyceraldehyde-3-phosphate dehydrogenase, EC 1.2.1.59
   Glyceraldehyde 3-phosphate + NAD+ + Phosphate <=> 3-Phospho-D-glyceroyl phosphate + H+ + NADH  (cytosol)
   Genes: WP_012398278.1 or WP_012399040.1

12. Phosphoglycerate kinase, EC 2.7.2.3
   3-Phospho-D-glycerate + ATP <=> 3-Phospho-D-glyceroyl phosphate + ADP  (cytosol)
   Genes: WP_081431591.1

13. Fructose-bisphosphatase, EC 3.1.3.11
   D-Fructose 1,6-bisphosphate + H2O => D-Fructose 6-phosphate + Phosphate  (cytosol)
   Genes: WP_012398006.1 or WP_041297395.1

14. PEPCK re, EC 4.1.1.32
   GTP + Oxaloacetate => CO2 + GDP + Phosphoenolpyruvate  (cytosol)
   Genes: WP_012397400.1

15. Phosphoglycerate mutase, EC 5.4.2.12
   D-Glycerate 2-phosphate <=> 3-Phospho-D-glycerate  (cytosol)
   Genes: WP_012397581.1 or WP_012398945.1

16. 1,4-alpha-glucan branching enzyme (glycogen -> bglycogen), EC 2.4.1.18
   Glycogen => Branching glycogen  (cytosol)
   Genes: WP_012398931.1

17. Glycogen debranching enzyme (bglycogen -> glycogen), EC 2.4.1.18
   Branching glycogen => Glycogen  (cytosol)
   Genes: WP_012397727.1

18. Glycogen phosphorylase
   Glycogen + Phosphate => D-Glucose 1-phosphate  (cytosol)
   Genes: WP_012398931.1 or WP_012398934.1

19. Glucose-1-phosphate adenylyltransferase, EC 2.7.7.27
   ATP + D-Glucose 1-phosphate + H+ => ADPglucose + Diphosphate  (cytosol)
   Genes: WP_012397760.1 or WP_012398001.1 or WP_012398340.1

20. Glycogen synthase (ADPGlc), EC 2.4.1.21
   ADPglucose => ADP + Glycogen + H+  (cytosol)